Propanoate metabolism in Streptococcus thermophilus JIM 8232
Subsystem of KBase model GCF_000253395.1, a genome-scale metabolic model of Streptococcus thermophilus JIM 8232. It holds 3 reactions and 3 genes.
The model file names no subsystems; reactions are grouped by the subsystem or pathway that their identifiers have in BiGG, VMH, KEGG or MetaCyc, so a group may be only a fragment of its pathway.

- CoA + 2-Oxobutyrate ⇌ Formate + Propionyl-CoA in the cytosol. propanoyl-CoA:formate C-propanoyltransferase (EC 2.3.1.-, 2.3.1.54), encoded by STH8232_RS08225. KEGG R06987.
- Phosphate + Propionyl-CoA ⇌ CoA + Propionyl phosphate in the cytosol. propanoyl-CoA:phosphate propanoyltransferase (EC 2.3.1.-, 2.3.1.222, 2.3.1.8), encoded by STH8232_RS07245. KEGG R00921.
- ATP + Propionate ⇌ ADP + Propionyl phosphate in the cytosol. ATP:propanoate phosphotransferase (EC 2.7.2.1, 2.7.2.15), encoded by STH8232_RS09190. KEGG R01353.

Genes: STH8232_RS08225, STH8232_RS07245, STH8232_RS09190